Achromobacter xylosoxidans GCA_042235685.1 (cristalzucsd/Achromobacter_xylosoxidans): Tyrosine metabolism
Organism: Achromobacter xylosoxidans
4 reactions and 4 genes.
The model file names no subsystems; reactions are grouped by the subsystem or pathway that their identifiers have in BiGG, VMH, KEGG or MetaCyc, so a group may be only a fragment of its pathway.

- 3-(4-Hydroxyphenyl)pyruvate + O2 => CO2 + Homogentisate in the cytoplasm. 4 Hydroxyphenylpyruvateoxygen oxidoreductase (EC 1.13.11.27), encoded by G_XHF46268__46__1.
- O2 + Homogentisate => H+ + 4 Maleylacetoacetate in the cytoplasm. Homogentisateoxygen 1 2 oxidoreductase decyclizing (EC 1.13.11.5), encoded by G_XHF44732__46__1 or G_XHF44732__46__1.
- 4 Maleylacetoacetate => 4 Fumarylacetoacetate in the cytoplasm. Maleylacetoacetate isomerase (EC 5.2.1.2), encoded by G_XHF46980__46__1.
- H2O + 4 Fumarylacetoacetate => H+ + Acetoacetate + Fumarate in the cytoplasm. Fumarylacetoacetase (EC 3.7.1.2), encoded by G_XHF44733__46__1.

Genes: G_XHF46268__46__1, G_XHF46980__46__1, G_XHF44732__46__1, G_XHF44733__46__1